Af8774 (TANG-Wentao/SRP_MetabolicModel): genome-scale metabolic model of an organism or community that the file does not name
File Af8774.xml in the GitHub repository TANG-Wentao/SRP_MetabolicModel.

The model has 132 reactions, 120 metabolites and 176 genes. Metabolites by compartment: cytosol 104, extracellular space 16.
The model file names no subsystems; reactions are grouped by the subsystem or pathway that their identifiers have in BiGG, VMH, KEGG or MetaCyc, so a group may be only a fragment of its pathway.

Subsystems (reactions, genes):
- Exchange and demand reactions: 17, 0
- Glycolysis / Gluconeogenesis: 16, 26
- Methane metabolism: 14, 30
- Citrate cycle (TCA cycle): 10, 16
- Reactions with no subsystem: 9, 23
- Transport: 6, 12
- Pyruvate metabolism: 5, 7
- Pentose phosphate pathway: 5, 4
- Transport, extracellular: 5, 2
- Fatty acid elongation: 4, 17
- Purine metabolism: 3, 2
- Glycerolipid metabolism: 3, 4
- Inorganic Ion Transport and Metabolism: 3, 5
- Transport, Outer Membrane Porin: 3, 0
- Valine, leucine and isoleucine degradation: 2, 3
- Citric Acid Cycle: 2, 4
- Oxidative Phosphorylation: 2, 11
- (aminomethyl)phosphonate degradation: 1, 1
- Nicotinate and nicotinamide metabolism: 1, 1
- Nitrogen metabolism: 1, 0
- Phenylalanine metabolism: 1, 1
- Fatty Acid Degradation: 1, 8
- Glutathione metabolism: 1, 1
- Carbon fixation pathways in prokaryotes: 1, 3
- Glyoxylate and dicarboxylate metabolism: 1, 1
- Glycerophospholipid metabolism: 1, 1
- Propanoate metabolism: 1, 2
- Carbon fixation in photosynthetic organisms: 1, 0
- Lysine degradation: 1, 10
- Synthesis and degradation of ketone bodies: 1, 1
- Benzoate degradation: 1, 2
- Valine, leucine, and isoleucine metabolism: 1, 7
- Riboflavin metabolism: 1, 2
- Transport, Peroxisomal: 1, 0
- D-Alanine metabolism: 1, 0
- glycerol degradation I: 1, 1
- mixed acid fermentation: 1, 2
- aerobic respiration I (cytochrome c): 1, 2
- Transport, Inner Membrane: 1, 0
- ATP biosynthesis: 1, 3

Biomass reaction Biomass: 1.496 3-Phosphoglycerate + 160 ATP + 3.547 NAD + 0.8977 D-Erythrose4-phosphate + 1.8225 NADPH + 0.205 D-glucose-6-phosphate + 2.8328 Pyruvate + 0.129 Glyceraldehyde3-phosphate + 0.0709 D-fructose-6-phosphate + 3.7478 Acetyl-CoA + 0.5191 Phosphoenolpyruvate + 1.7867 Oxaloacetate + 0.8977 ribose-5-phosphate + 1.0789 2-Oxoglutarate => Biomass + 160 ADP + 46.6265 H+ + 3.7478 CoA + 41.257 Phosphate + 1.8225 NADP + 3.547 NADH + 41.257 H2O